One subsystem of AGORA2 Staphylococcus epidermidis A487, a genome-scale metabolic model of Staphylococcus epidermidis A487, version 2.01: 21 reactions and 25 genes.

reaction | equation | compartment | EC | gene rule | PMID
aldehyde dehydrogenase (aminoacetaldehyde, nad[c]) | Aminoacetaldehyde + H2O + NAD+ <=> Glycine + 2 H+ + NADH | cytosol | 1.2.1.3 | SEA486_RS07195 or SEA486_RS07900 | -
acetoin dehydrogenase | (R)-Acetoin + NAD+ => Diacetyl + H+ + NADH | cytosol | 1.1.1.5 | SEA486_RS09610 or SEA486_RS10655 | -
2-Oxogluterate synthase | CO2 + NADH + Succinyl-CoA => 2-Oxoglutarate + CoA + NAD+ | cytosol | 1.2.4.2, 1.8.1.4, 2.3.1.61 | SEA486_RS04850 or SEA486_RS04845 | -
Dihydroxyacetone phosphotransferase | glycerone + Phosphoenolpyruvate => Dihydroxyacetone phosphate + Pyruvate | cytosol | 2.7.1.121 | SEA486_RS01470 or SEA486_RS01470 or SEA486_RS01465 or SEA486_RS01460 | -
D-Lactate Dehydrogenase | D-lactate + NAD+ <=> H+ + NADH + Pyruvate | cytosol | 1.1.1.28 | SEA486_RS10160 or SEA486_RS09945 | -
pyruvate formate lyase | CoA + Pyruvate => Acetyl-CoA + Formate | cytosol | 2.3.1.54 | SEA486_RS11195 or SEA486_RS11190 | -
acetaldehyde dehydrogenase (acetylating) | Acetaldehyde + CoA + NAD+ <=> Acetyl-CoA + H+ + NADH | cytosol | 1.2.1.10 | - | -
Acetyl-CoA:carbon-dioxide ligase (ADP-forming) | Acetyl-CoA + Carboxybiotin-carboxyl-carrier protein => Holocarboxylase (biotin covalent bound to Lys residue of apoC) + Malonyl-CoA | cytosol | 6.4.1.2 | SEA486_RS06125 and SEA486_RS06120 | -
phosphotransacetylase | Acetyl-CoA + phosphate <=> Acetyl phosphate + CoA | cytosol | 2.3.1.8 | SEA486_RS01170 | -
acetate kinase | Acetate + ATP <=> Acetyl phosphate + ADP | cytosol | 2.7.2.1 | SEA486_RS06180 | -
acylphosphatase (2) | Acetyl phosphate + H2O => Acetate + H+ + phosphate | cytosol | 3.6.1.7 | SEA486_RS04790 | -
pyruvate oxidase | H2O + Pyruvate + Ubiquinone-8 => Acetate + CO2 + Ubiquinol-8 | cytosol | 1.2.2.2 | SEA486_RS10060 or SEA486_RS10060 | -
pyruvate decarboxylase | H+ + Pyruvate => Acetaldehyde + CO2 | cytosol | 4.1.1.1 | SEA486_RS10610 | -
Hydroxyacylglutathione Hydrolase | H2O + (R)-S-lactoylglutathionate(1-) => Reduced glutathione + H+ + D-lactate | cytosol | 3.1.2.6 | SEA486_RS05425 | -
D-Lactate dehydrogenase irreversible | 2 Ferricytochrome c + D-lactate => 2 Ferrocytochrome C + 2 H+ + Pyruvate | cytosol | 1.1.2.4, 1.1.2.5 | SEA486_RS09945 or SEA486_RS10160 | -
D-lactate dehydrogenase | D-lactate + Ubiquinone-8 => Pyruvate + Ubiquinol-8 | cytosol | 1.1.2.4 | SEA486_RS10160 or SEA486_RS09945 | -
Lactaldehyde Dehydrogenase | H2O + (S)-lactaldehyde + NAD+ => 2 H+ + L-lactate + NADH | cytosol | 1.2.1.22 | SEA486_RS09935 or SEA486_RS09890 | -
L-Lactate dehydrogenase, irreversible | 2 Ferricytochrome c + L-lactate => 2 Ferrocytochrome C + 2 H+ + Pyruvate | cytosol | - | SEA486_RS10330 | -
L-Lactate dehydrogenase (ubiquinone) | L-lactate + Ubiquinone-8 => Pyruvate + Ubiquinol-8 | cytosol | 1.1.2.3 | SEA486_RS10330 | -
L-Lactate dehydrogenase (menaquinone) | L-lactate + Menaquinone 8 => Menaquinol 8 + Pyruvate | cytosol | 1.1.2.3 | SEA486_RS10330 | -
Malic Enzyme (NADP) | L-malate + NADP+ => CO2 + NADPH + Pyruvate | cytosol | 1.1.1.40 | SEA486_RS06130 | -

Subsystem: Pyruvate metabolism